One subsystem of Path2Models BMID000000142802, a genome-scale metabolic model of Listeria monocytogenes SLCC5850: 2 reactions and 2 genes.
The model assigns no subsystems; reactions are grouped by the KEGG pathway of their KEGG reaction, so a group may be only a fragment of its pathway. Arrows are two-way because the pipeline did not curate directions.

1. R07771, EC 2.7.7.63
   AMP + a [lipoyl-carrier protein] N6-lipoyl-L-lysine ⇌ lipoyl-AMP(1-) + apoprotein  (intracellular)
   Genes: LMOSLCC5850_0764 or LMOSLCC5850_0933

2. ATP:lipoate adenylyltransferase, EC 2.7.7.63
   H(+) + lipoate + ATP ⇌ diphosphate(3-) + lipoyl-AMP(1-)  (intracellular)
   Genes: LMOSLCC5850_0764 or LMOSLCC5850_0933

Genes: LMOSLCC5850_0764, LMOSLCC5850_0933

Subsystem: Lipoic acid metabolism